A KEGG organism pathway
Organism: Arcanobacterium wilhelmae (Prokaryotes > Bacteria > Actinomycetota > Arcanobacterium)
Genes are placed on KEGG's reference pathway by orthology. The organism may not use every step.

## Reaction sequence 1
Step 1: Acetyl-[acyl-carrier protein] + Malonyl-[acyl-carrier protein] => Acetoacetyl-[acp]. Acetyl-[acyl-carrier protein] + Malonyl-[acyl-carrier protein] <=> Acetoacetyl-[acp] + CO2 + Acyl-carrier protein (R04355, EC 2.3.1.-). Catalysed by fatty acid synthase, bacteria type: P8A24_02740.
Step 2: Acetoacetyl-[acp] => (3R)-3-Hydroxybutanoyl-[acyl-carrier protein]. (3R)-3-Hydroxybutanoyl-[acyl-carrier protein] + NADP+ <=> Acetoacetyl-[acp] + NADPH + H+ (R04533, EC 1.1.1.100, 2.3.1.-). Catalysed by 3-oxoacyl-[acyl-carrier protein] reductase: P8A24_01570; fatty acid synthase, bacteria type: P8A24_02740.
Step 3: (3R)-3-Hydroxybutanoyl-[acyl-carrier protein] => But-2-enoyl-[acyl-carrier protein]. (3R)-3-Hydroxybutanoyl-[acyl-carrier protein] <=> But-2-enoyl-[acyl-carrier protein] + H2O (R04428, EC 2.3.1.-). Catalysed by fatty acid synthase, bacteria type: P8A24_02740.
Step 4: But-2-enoyl-[acyl-carrier protein] => Butyryl-[acp]. Butyryl-[acp] + NAD+ <=> But-2-enoyl-[acyl-carrier protein] + NADH + H+ (R04429, EC 2.3.1.-). Catalysed by fatty acid synthase, bacteria type: P8A24_02740.
Step 5: Butyryl-[acp] + Malonyl-[acyl-carrier protein] => 3-Oxohexanoyl-[acp]. Butyryl-[acp] + Malonyl-[acyl-carrier protein] <=> 3-Oxohexanoyl-[acp] + CO2 + Acyl-carrier protein (R04952, EC 2.3.1.-). Catalysed by fatty acid synthase, bacteria type: P8A24_02740.
Step 6: 3-Oxohexanoyl-[acp] => (3R)-3-Hydroxyhexanoyl-[acyl-carrier protein]. (3R)-3-Hydroxyhexanoyl-[acyl-carrier protein] + NADP+ <=> 3-Oxohexanoyl-[acp] + NADPH + H+ (R04953, EC 1.1.1.100, 2.3.1.-). Catalysed by 3-oxoacyl-[acyl-carrier protein] reductase: P8A24_01570; fatty acid synthase, bacteria type: P8A24_02740.
Step 7: (3R)-3-Hydroxyhexanoyl-[acyl-carrier protein] => trans-Hex-2-enoyl-[acp]. (3R)-3-Hydroxyhexanoyl-[acyl-carrier protein] <=> trans-Hex-2-enoyl-[acp] + H2O (R04954, EC 2.3.1.-). Catalysed by fatty acid synthase, bacteria type: P8A24_02740.
Step 8: trans-Hex-2-enoyl-[acp] => Hexanoyl-[acp]. Hexanoyl-[acp] + NAD+ <=> trans-Hex-2-enoyl-[acp] + NADH + H+ (R04955, EC 2.3.1.-). Catalysed by fatty acid synthase, bacteria type: P8A24_02740.
Step 9: Hexanoyl-[acp] + Malonyl-[acyl-carrier protein] => 3-Oxooctanoyl-[acp]. Hexanoyl-[acp] + Malonyl-[acyl-carrier protein] <=> 3-Oxooctanoyl-[acp] + CO2 + Acyl-carrier protein (R04957, EC 2.3.1.-). Catalysed by fatty acid synthase, bacteria type: P8A24_02740.
Step 10: 3-Oxooctanoyl-[acp] => (3R)-3-Hydroxyoctanoyl-[acyl-carrier protein]. (3R)-3-Hydroxyoctanoyl-[acyl-carrier protein] + NADP+ <=> 3-Oxooctanoyl-[acp] + NADPH + H+ (R04536, EC 1.1.1.100, 2.3.1.-). Catalysed by 3-oxoacyl-[acyl-carrier protein] reductase: P8A24_01570; fatty acid synthase, bacteria type: P8A24_02740.
Step 11: (3R)-3-Hydroxyoctanoyl-[acyl-carrier protein] => trans-Oct-2-enoyl-[acp]. (3R)-3-Hydroxyoctanoyl-[acyl-carrier protein] <=> trans-Oct-2-enoyl-[acp] + H2O (R04537, EC 2.3.1.-). Catalysed by fatty acid synthase, bacteria type: P8A24_02740.
Step 12: trans-Oct-2-enoyl-[acp] => Octanoyl-[acp]. Octanoyl-[acp] + NAD+ <=> trans-Oct-2-enoyl-[acp] + NADH + H+ (R04958, EC 2.3.1.-). Catalysed by fatty acid synthase, bacteria type: P8A24_02740.
Step 13: Octanoyl-[acp] + Malonyl-[acyl-carrier protein] => 3-Oxodecanoyl-[acp]. Octanoyl-[acp] + Malonyl-[acyl-carrier protein] <=> 3-Oxodecanoyl-[acp] + CO2 + Acyl-carrier protein (R04960, EC 2.3.1.-). Catalysed by fatty acid synthase, bacteria type: P8A24_02740.
Step 14: 3-Oxodecanoyl-[acp] => (3R)-3-Hydroxydecanoyl-[acyl-carrier protein]. (3R)-3-Hydroxydecanoyl-[acyl-carrier protein] + NADP+ <=> 3-Oxodecanoyl-[acp] + NADPH (R04534, EC 1.1.1.100, 2.3.1.-). Catalysed by 3-oxoacyl-[acyl-carrier protein] reductase: P8A24_01570; fatty acid synthase, bacteria type: P8A24_02740.
Step 15: (3R)-3-Hydroxydecanoyl-[acyl-carrier protein] => trans-Dec-2-enoyl-[acp]. (3R)-3-Hydroxydecanoyl-[acyl-carrier protein] <=> trans-Dec-2-enoyl-[acp] + H2O (R04535, EC 2.3.1.-). Catalysed by fatty acid synthase, bacteria type: P8A24_02740.
Step 16: trans-Dec-2-enoyl-[acp] => Decanoyl-[acp]. Decanoyl-[acp] + NAD+ <=> trans-Dec-2-enoyl-[acp] + NADH + H+ (R04961, EC 2.3.1.-). Catalysed by fatty acid synthase, bacteria type: P8A24_02740.
Step 17: Decanoyl-[acp] + Malonyl-[acyl-carrier protein] => 3-Oxododecanoyl-[acp]. Decanoyl-[acp] + Malonyl-[acyl-carrier protein] <=> 3-Oxododecanoyl-[acp] + CO2 + Acyl-carrier protein (R04963, EC 2.3.1.-). Catalysed by fatty acid synthase, bacteria type: P8A24_02740.
Step 18: 3-Oxododecanoyl-[acp] => (3R)-3-Hydroxydodecanoyl-[acyl-carrier protein]. (3R)-3-Hydroxydodecanoyl-[acyl-carrier protein] + NADP+ <=> 3-Oxododecanoyl-[acp] + NADPH + H+ (R04964, EC 1.1.1.100, 2.3.1.-). Catalysed by 3-oxoacyl-[acyl-carrier protein] reductase: P8A24_01570; fatty acid synthase, bacteria type: P8A24_02740.
Step 19: (3R)-3-Hydroxydodecanoyl-[acyl-carrier protein] => trans-Dodec-2-enoyl-[acp]. (3R)-3-Hydroxydodecanoyl-[acyl-carrier protein] <=> trans-Dodec-2-enoyl-[acp] + H2O (R04965, EC 2.3.1.-). Catalysed by fatty acid synthase, bacteria type: P8A24_02740.
Step 20: trans-Dodec-2-enoyl-[acp] => Dodecanoyl-[acyl-carrier protein]. Dodecanoyl-[acyl-carrier protein] + NAD+ <=> trans-Dodec-2-enoyl-[acp] + NADH + H+ (R04724, EC 2.3.1.-). Catalysed by fatty acid synthase, bacteria type: P8A24_02740.
Step 21: Dodecanoyl-[acyl-carrier protein] + Malonyl-[acyl-carrier protein] => 3-Oxotetradecanoyl-[acp]. Dodecanoyl-[acyl-carrier protein] + Malonyl-[acyl-carrier protein] <=> 3-Oxotetradecanoyl-[acp] + CO2 + Acyl-carrier protein (R04726, EC 2.3.1.-). Catalysed by fatty acid synthase, bacteria type: P8A24_02740.
Step 22: 3-Oxotetradecanoyl-[acp] => (3R)-3-Hydroxytetradecanoyl-[acyl-carrier protein]. (3R)-3-Hydroxytetradecanoyl-[acyl-carrier protein] + NADP+ <=> 3-Oxotetradecanoyl-[acp] + NADPH + H+ (R04566, EC 1.1.1.100, 2.3.1.-). Catalysed by 3-oxoacyl-[acyl-carrier protein] reductase: P8A24_01570; fatty acid synthase, bacteria type: P8A24_02740.
Step 23: (3R)-3-Hydroxytetradecanoyl-[acyl-carrier protein] => trans-Tetradec-2-enoyl-[acp]. (3R)-3-Hydroxytetradecanoyl-[acyl-carrier protein] <=> trans-Tetradec-2-enoyl-[acp] + H2O (R04568, EC 2.3.1.-). Catalysed by fatty acid synthase, bacteria type: P8A24_02740.
Step 24: trans-Tetradec-2-enoyl-[acp] => Tetradecanoyl-[acp]. Tetradecanoyl-[acp] + NAD+ <=> trans-Tetradec-2-enoyl-[acp] + NADH + H+ (R04966, EC 2.3.1.-). Catalysed by fatty acid synthase, bacteria type: P8A24_02740.
Step 25: Tetradecanoyl-[acp] + Malonyl-[acyl-carrier protein] => 3-Oxohexadecanoyl-[acp]. Tetradecanoyl-[acp] + Malonyl-[acyl-carrier protein] <=> 3-Oxohexadecanoyl-[acp] + CO2 + Acyl-carrier protein (R04968, EC 2.3.1.-). Catalysed by fatty acid synthase, bacteria type: P8A24_02740.
Step 26: 3-Oxohexadecanoyl-[acp] => (3R)-3-Hydroxypalmitoyl-[acyl-carrier protein]. (3R)-3-Hydroxypalmitoyl-[acyl-carrier protein] + NADP+ <=> 3-Oxohexadecanoyl-[acp] + NADPH + H+ (R04543, EC 1.1.1.100, 2.3.1.-). Catalysed by 3-oxoacyl-[acyl-carrier protein] reductase: P8A24_01570; fatty acid synthase, bacteria type: P8A24_02740.
Step 27: (3R)-3-Hydroxypalmitoyl-[acyl-carrier protein] => trans-Hexadec-2-enoyl-[acp]. (3R)-3-Hydroxypalmitoyl-[acyl-carrier protein] <=> trans-Hexadec-2-enoyl-[acp] + H2O (R04544, EC 2.3.1.-). Catalysed by fatty acid synthase, bacteria type: P8A24_02740.
Step 28: trans-Hexadec-2-enoyl-[acp] => Hexadecanoyl-[acp]. Hexadecanoyl-[acp] + NAD+ <=> trans-Hexadec-2-enoyl-[acp] + NADH + H+ (R04969, EC 2.3.1.-). Catalysed by fatty acid synthase, bacteria type: P8A24_02740.

## Reaction sequence 2
Step 1: Acetyl-CoA => Malonyl-CoA. ATP + Acetyl-CoA + HCO3- <=> ADP + Orthophosphate + Malonyl-CoA (R00742, EC 6.4.1.2). Catalysed by acetyl-CoA/propionyl-CoA/long-chain acyl-CoA carboxylase, biotin carboxylase, biotin carboxyl carrier protein: P8A24_02730.
Step 2: Malonyl-CoA => Malonyl-[acyl-carrier protein]. Malonyl-CoA + Acyl-carrier protein <=> CoA + Malonyl-[acyl-carrier protein] (R01626, EC 2.3.1.-). Catalysed by fatty acid synthase, bacteria type: P8A24_02740.
Step 3: From the substrate of step 1: Acetyl-CoA => Acetyl-[acyl-carrier protein]. Acetyl-CoA + Acyl-carrier protein <=> CoA + Acetyl-[acyl-carrier protein] (R01624, EC 2.3.1.-). Catalysed by fatty acid synthase, bacteria type: P8A24_02740.
Step 4: Acetyl-[acyl-carrier protein] + Malonyl-[acyl-carrier protein] => Acetoacetyl-[acp]. Reaction R04355 (P8A24_02740), as in step 1 of reaction sequence 1.

## Further reactions
* Hexadecanoic acid => Palmitoyl-CoA. ATP + Hexadecanoic acid + CoA <=> AMP + Palmitoyl-CoA + Diphosphate (R01280, EC 6.2.1.3). Catalysed by long-chain-fatty-acid---CoA ligase: P8A24_03475, P8A24_06160.
* Hexadecanoyl-[acp] => 3-Oxostearoyl-[acp]. Hexadecanoyl-[acp] + Malonyl-[acyl-carrier protein] <=> 3-Oxostearoyl-[acp] + Acyl-carrier protein + CO2 (R07762, EC 2.3.1.-). Catalysed by fatty acid synthase, bacteria type: P8A24_02740.
* 3-Oxostearoyl-[acp] => (3R)-3-Hydroxyoctadecanoyl-[acyl-carrier protein]. 3-Oxostearoyl-[acp] + NADPH + H+ <=> (3R)-3-Hydroxyoctadecanoyl-[acyl-carrier protein] + NADP+ (R07763, EC 1.1.1.100, 2.3.1.-). Catalysed by 3-oxoacyl-[acyl-carrier protein] reductase: P8A24_01570; fatty acid synthase, bacteria type: P8A24_02740.
* (3R)-3-Hydroxyoctadecanoyl-[acyl-carrier protein] => (2E)-Octadecenoyl-[acp]. (3R)-3-Hydroxyoctadecanoyl-[acyl-carrier protein] <=> (2E)-Octadecenoyl-[acp] + H2O (R07764, EC 2.3.1.-). Catalysed by fatty acid synthase, bacteria type: P8A24_02740.
* (2E)-Octadecenoyl-[acp] => Octadecanoyl-[acyl-carrier protein]. (2E)-Octadecenoyl-[acp] + NADH + H+ <=> Octadecanoyl-[acyl-carrier protein] + NAD+ (R07765, EC 2.3.1.-). Catalysed by fatty acid synthase, bacteria type: P8A24_02740.
* Hexadecanoyl-[acp] => Palmitoyl-CoA. Hexadecanoyl-[acp] + CoA <=> Palmitoyl-CoA + Acyl-carrier protein (R10700, EC 2.3.1.-). Catalysed by fatty acid synthase, bacteria type: P8A24_02740.

This pathway is Fatty acid metabolism - Arcanobacterium wilhelmae.
KEGG pathway awl01212
Class: Pathway map

## Modules complete in this genome
* beta-Oxidation, acyl-CoA synthesis (M00086)
* Fatty acid biosynthesis, elongation (M00083)
